Benzoate degradation - Streptococcus pyogenes STAB901 (serotype M44)
KEGG pathway spyo00362
Organism: Streptococcus pyogenes STAB901 (serotype M44) (Prokaryotes > Bacteria > Bacilli > Streptococcus)
Derived from the reference map by orthology, which does not show that the pathway is active here.
Class: Metabolism > Xenobiotics biodegradation and metabolism

[Reactions]
Acetoacetyl-CoA => Acetyl-CoA. 2 Acetyl-CoA <=> CoA + Acetoacetyl-CoA (R00238, EC 2.3.1.9). Catalysed by acetyl-CoA C-acetyltransferase: STAB901_00870, STAB901_02430.
Glutaconyl-1-CoA => Crotonoyl-CoA. Glutaconyl-1-CoA <=> Crotonoyl-CoA + CO2 (R03028, EC 1.3.8.6, 7.2.4.5). Catalysed by carboxybiotin decarboxylase: STAB901_05080, STAB901_05110; glutaconyl-CoA/methylmalonyl-CoA decarboxylase subunit gamma: STAB901_05075, STAB901_05105.
